EMBL GEMs Treponema succinifaciens DSM 2489, a genome-scale metabolic model of Treponema succinifaciens DSM 2489: subsystems with one or two reactions
The model file names no subsystems; reactions are grouped by the subsystem or pathway that their identifiers have in BiGG, VMH, KEGG or MetaCyc, so a group may be only a fragment of its pathway.

Carbohydrates and related molecules
1. Alpha amylase, EC 3.2.1.1
   Starch -> Dextrin  (extracellular space)
   Genes: TRESU_RS07040 [WP_013701563_1]
2. Methyl cis aconitase
   2-Methylcitrate <-> Methylisocitrate  (cytosol)

Aminosugars metabolism
1. Phosphoacetylglucosamine mutase, EC 5.4.2.3
   N-Acetyl-D-glucosamine 6-phosphate <-> N-Acetyl-D-glucosamine 1-phosphate  (cytosol)

Propanoate metabolism
1. Acetyl-CoA synthase (propionate), EC 6.2.1.17
   ATP + CoA + Propionate (n-C3:0) -> AMP + Propanoyl-CoA + Diphosphate  (cytosol)
   Genes: TRESU_RS08100 [WP_013701765_1]
2. Propionyl-CoA carboxylase, EC 6.4.1.3
   ATP + Bicarbonate + Propanoyl-CoA -> ADP + H+ + (S)-Methylmalonyl-CoA + Phosphate  (cytosol)

Nucleotides
1. Adenylate kinase (d form)
   DAMP + DATP <-> 2 DADP  (cytosol)
   Genes: TRESU_RS07685 [WP_013701685_1]

IMP Biosynthesis
1. Phosphoribosylaminoimidazole carboxylase, EC 4.1.1.21
   5-amino-1-(5-phospho-D-ribosyl)imidazole + CO2 <-> 5-amino-1-(5-phospho-D-ribosyl)imidazole-4-carboxylate + H+  (cytosol)
   Genes: purE [WP_013701071_1]

Glycerolipid metabolism
1. Alcohol dehydrogenase  glycerol  NADP, EC 1.1.1.72
   D-Glyceraldehyde + H+ + NADPH -> Glycerol + NADP+  (cytosol)
   Genes: TRESU_RS01875 [WP_013700631_1]

Tryptophan metabolism
1. Aldehyde dehydrogenase (indole-3-acetaldehyde, NAD), EC 1.2.1.3
   H2O + NAD+ + Indole 3 acetaldehyde -> 2 H+ + NADH + Indole 3 acetate  (cytosol)
2. Tryptophan transaminase, EC 2.6.1.27
   2-Oxoglutarate + L-Tryptophan <-> L-Glutamate + Indolepyruvate  (cytosol)
   Genes: TRESU_RS06930 [WP_013701546_1] or TRESU_RS12915 [WP_013702641_1]

Starch and sucrose metabolism
1. Beta-glucosidase, EC 3.2.1.74
   H2O + Cellobiose -> 2 D-Glucose  (cytosol)
   Genes: TRESU_RS02055 [WP_013700662_1]
2. Alpha glucosidase, EC 3.2.1.20
   H2O + Maltose -> 2 D-Glucose  (cytosol)
   Genes: malQ [WP_013702606_1]

Coenzymes and prosthetic groups
1. Biotin synthase, EC 2.8.1.6
   Dethiobiotin + 2 Sulfur -> Biotin + H+ + Hydrogen sulfide  (cytosol)
   Genes: bioB [WP_013700361_1]

Cellulose Metabolism
1. Cellobiose phosphorylase, EC 2.4.1.20
   Phosphate + Cellobiose <-> D-Glucose 1-phosphate + D-Glucose  (cytosol)
   Genes: TRESU_RS06980 [WP_013701551_1]

Secondary transporters
1. 2-dehydro-3-deoxy-D-gluconate transport via proton symport, reversible
   2-Dehydro-3-deoxy-D-gluconate [extracellular space] + H+ [extracellular space] <-> 2-Dehydro-3-deoxy-D-gluconate [cytosol] + H+ [cytosol]

Purine metabolism
1. Deoxyguanosine kinase, EC 2.7.1.113, 2.7.1.145, 2.7.1.74
   ATP + Deoxyguanosine -> ADP + DGMP + H+  (cytosol)
2. Nucleoside diphosphate kinase  ATPIDP, EC 2.7.4.6
   ATP + IDP -> ADP + ITP  (cytosol)
   Genes: ndk [WP_013700670_1]

Folate biosynthesis
1. Dihydroneopterin aldolase
   Dihydroneopterin -> Glycolaldehyde + 2 Amino 4 hydroxy 6 hydroxymethyl 7 8 dihydropteridine  (cytosol)
2. PABB, EC 2.6.1.85
   Chorismate + Ammonium -> 4-amino-4-deoxychorismate + H2O  (cytosol)

Riboflavin metabolism
1. GTP cyclohydrolase II
   GTP + 3 H2O -> Formate + 2 H+ + Diphosphate + 2 5 Diamino 6 hydroxy 4 5 phosphoribosylamino pyrimidine  (cytosol)
   Genes: TRESU_RS05760 [WP_013701333_1]
2. Diaminohydroxyphosphoribosylaminopyrimidine deaminase
   H+ + H2O + 2 5 Diamino 6 hydroxy 4 5 phosphoribosylamino pyrimidine -> 5-Amino-6-(5'-phosphoribosylamino)uracil + Ammonium  (cytosol)
   Genes: ribD [WP_013701331_1]

Fatty acid activation
1. Fatty acid  CoA ligase  hexadecanoate, EC 6.2.1.3
   ATP + CoA + Hexadecanoate (n-C16:0) -> AMP + Palmitoyl-CoA (n-C16:0CoA) + Diphosphate  (cytosol)
   Genes: TRESU_RS11245 [WP_013702332_1]

Fatty acid synthesis
1. Fatty acid biosynthesis (n-C14:1)
   Dodecanoyl-ACP (n-C12:0ACP) + 2 H+ + Malonyl-[acyl-carrier protein] + NADPH -> Acyl carrier protein + CO2 + H2O + NADP+ + Cis-tetradec-7-enoyl-[acyl-carrier protein] (n-C14:1)  (cytosol)
2. Fatty acid biosynthesis (n-C20:0)
   3 H+ + Malonyl-[acyl-carrier protein] + 2 NADPH + Octadecanoyl-ACP (n-C18:0ACP) -> Acyl carrier protein + CO2 + H2O + 2 NADP+ + Eicosanoyl-ACP (n-C20:0)  (cytosol)

Fructose and mannose metabolism
1. D Fructose 1 phosphate D glyceraldehyde 3 phosphate lyase, EC 4.1.2.13
   D-Fructose 1-phosphate <-> Dihydroxyacetone phosphate + D-Glyceraldehyde  (cytosol)

Mannan Metabolism
1. Hydrolysis of glucomannan
   5 H2O + Glucomannan (n=6 repeat units, glc beta-1,4 man) -> 2 D-Glucose + 4 D-Mannose  (cytosol)

Glucan Metabolism
1. Glucan hydrolysis by beta-1,4- and beta-1,3 glucosidase
   3 H2O + Beta-1,3/1,4-glucan (Barley, n=4, Glc beta1->3,4 Glc) -> 4 D-Glucose  (cytosol)
   Genes: TRESU_RS02055 [WP_013700662_1] or TRESU_RS13030 [WP_013702662_1]
2. Glucan hydrolysis by beta-1,4- and beta-1,3 glucosidase
   5 H2O + Beta-1,3/1,4-glucan (Barley, n=6, Glc beta1->3,4 Glc) -> 6 D-Glucose  (cytosol)
   Genes: TRESU_RS02055 [WP_013700662_1] or TRESU_RS13030 [WP_013702662_1]

Glyoxylate and dicarboxylate metabolism
1. Glycolate oxidase, EC 1.1.3.15
   Glycolate + O2 -> Glyoxylate + Hydrogen peroxide  (cytosol)
2. Serine-glyoxilate aminotransferase, EC 2.6.1.45
   Glyoxylate + L-Serine <-> Glycine + Hydroxypyruvate  (cytosol)

Butanoate metabolism
1. HCO3 equilibration reaction, EC 4.2.1.1
   CO2 + H2O <-> H+ + Bicarbonate  (cytosol)
   Genes: none (spontaneous)

Amino acids and related molecules
1. Imidazole glycerol 3 phosphate synthase, EC 2.4.2.-, 4.1.3.-, 4.3.2.
   L-Glutamine + 5-[(5-phospho-1-deoxyribulos-1-ylamino)methylideneamino]-1-(5-phosphoribosyl)imidazole-4-carboxamide -> 5-Amino-1-(5-Phospho-D-ribosyl)imidazole-4-carboxamide + D-erythro-1-(Imidazol-4-yl)glycerol 3-phosphate + L-Glutamate + 2 H+  (cytosol)
   Genes: hisF [WP_013700746_1]
2. Histidinol phosphate transaminase, EC 2.6.1.9
   L-Glutamate + 3-(Imidazol-4-yl)-2-oxopropyl phosphate -> 2-Oxoglutarate + H+ + L-Histidinol phosphate  (cytosol)
   Genes: hisH [WP_013700745_1] or TRESU_RS07540 [WP_013701658_1]

Laminarine Metabolism
1. Laminaribiase
   H2O + Laminaribiose -> 2 D-Glucose  (cytosol)
   Genes: TRESU_RS02055 [WP_013700662_1]
2. Laminarinase (extracellular)
   14 H2O + Laminarin (n=30 repeat units, beta -1,3 glc) -> 15 Laminaribiose  (extracellular space)
   Genes: TRESU_RS13030 [WP_013702662_1]

Vitamins and Cofactor Biosynthesis
1. 2C-methyl-D-erythritol 2,4 cyclodiphosphate dehydratase
   2-C-methyl-D-erythritol 2,4-cyclodiphosphate + H+ + Ferredoxin (reduced form 4:2) -> 1-hydroxy-2-methyl-2-(E)-butenyl 4-diphosphate + H2O + Ferredoxin (oxidized form 4:2)  (cytosol)
   Genes: ispG [WP_013701617_1]
2. Phosphopantothenate-cysteine ligase, EC 6.3.2.5
   D-4'-Phosphopantothenate + CTP + L-Cysteine -> N-((R)-4-Phosphopantothenoyl)-L-cysteine + CDP + H+ + Phosphate  (cytosol)
   Genes: coaBC [WP_013702475_1]

Photosynthesis
1. Mehler reaction, EC 1.6.3.2
   H+ + NADPH + 0.5 O2 -> H2O + NADP+  (cytosol)
   Genes: TRESU_RS02045 [WP_013700660_1] or TRESU_RS06055 [WP_013701387_1]

Nicotinate and nicotinamide metabolism
1. NAPRTase, EC 2.4.2.11
   H+ + Nicotinate + 5-Phospho-alpha-D-ribose 1-diphosphate -> Nicotinate D-ribonucleotide + Diphosphate  (cytosol)
   Genes: TRESU_RS05280 [WP_013701248_1]

Nitrogen metabolism
1. Nitrate reductase (Menaquinol-8) (periplasm), EC 1.7.99.4
   Menaquinol 8 [cytosol] + Nitrate [periplasm] -> Menaquinone 8 [cytosol] + H2O [periplasm] + Nitrite [periplasm]
2. Nitrite Reductase (Ubiquinole-8, periplasm)
   3 Ubiquinol-8 [cytosol] + 2 H+ [periplasm] + Nitrite [periplasm] -> 3 Ubiquinone-8 [cytosol] + 2 H2O [periplasm] + Ammonium [periplasm]

Biomass and maintenance functions
1. Nucleoside-triphosphatase (ATP), EC 3.6.4.9
   ATP + H2O -> ADP + H+ + Phosphate  (cytosol)
   Genes: dnaK [WP_013700859_1] or ftsH [WP_013700870_1] or rsgA [WP_013701970_1]
2. ATP maintenance requirement, EC 3.6.1.15, 3.6.1.3, 3.6.1.5
   ATP + H2O -> ADP + H+ + Phosphate  (cytosol)
   Genes: none (spontaneous)

Photorespiration/Glyoxylate Degredation
1. Oxalate decarboxylase, EC 4.1.1.2
   H+ + Oxalate -> CO2 + Formate  (cytosol)
   Genes: TRESU_RS02555 [WP_013700754_1]

Central Metabolism
1. Pyruvate,phosphate dikinase., EC 2.7.9.1
   ATP + Phosphate + Pyruvate -> AMP + H+ + Phosphoenolpyruvate + Diphosphate  (cytosol)
   Genes: ppdK [WP_013700400_1]

Respiration
1. Polyphosphate kinase
   ATP + Diphosphate -> ADP + Inorganic triphosphate  (cytosol)
   Genes: ppk1 [WP_013702527_1]

Starch metabolism
1. Pullulane hydrolysis by alpha-1,6 pullulanase and ?
   399 H2O + Pullulan (n=1200 repeat units, alpha-1,4 and alph-1,6 bounds) -> 400 Maltotriose  (extracellular space)
   Genes: TRESU_RS02150 [WP_013700681_1]

Raffinose Metabolism
1. Raffinose hydrolyzing enzyme, EC 3.2.1.26
   H2O + Raffinose -> D-Fructose + Melibiose  (cytosol)
   Genes: TRESU_RS04725 [WP_013701147_1]

Alternate Carbon source
1. Raffinose hydrolase, EC 3.2.1.26
   H2O + Raffinose -> D-Fructose + Melibiose  (periplasm)
   Genes: TRESU_RS04725 [WP_013701147_1]

Glycogen and sucrose metabolism
1. Sucrose phosphate synthase, EC 2.4.1.14
   D-Fructose 6-phosphate + UDPglucose -> H+ + Sucrose 6-phosphate + UDP  (cytosol)

SUC transport
1. Sucrose transport in via ABC transport
   ATP [cytosol] + H2O [cytosol] + Sucrose [extracellular space] -> ADP [cytosol] + H+ [cytosol] + Phosphate [cytosol] + Sucrose [cytosol]

Sulfur metabolism
1. Sulfite reductase (ferredoxin dependent)
   8 H+ + Sulfite + 3 Ferredoxin (reduced form 4:2) -> 3 H2O + Hydrogen sulfide + 3 Ferredoxin (oxidized form 4:2)  (cytosol)

Glycine, serine, alanine, and threonine metabolism
1. L-allo-Threonine Aldolase, EC 4.1.2.5
   L-Allo-threonine -> Acetaldehyde + Glycine  (cytosol)
   Genes: TRESU_RS09030 [WP_013701947_1]
2. Threonine aldolase, EC 4.1.2.5
   L-Threonine -> Acetaldehyde + Glycine  (cytosol)
   Genes: TRESU_RS09030 [WP_013701947_1]

ATP-driven transport
1. L-threonine transport via ABC system
   ATP [cytosol] + H2O [cytosol] + L-Threonine [extracellular space] -> ADP [cytosol] + H+ [cytosol] + Phosphate [cytosol] + L-Threonine [cytosol]
   Genes: TRESU_RS12395 [WP_013702538_1] and TRESU_RS12400 [WP_013702539_1] and TRESU_RS12405 [WP_013702540_1] and TRESU_RS12410 [WP_013702541_1] and TRESU_RS12390 [WP_041612470_1]

Thiamine metabolism
1. Thiaminase, EC 3.5.99.2
   H2O + Thiamin -> 4-Amino-5-hydroxymethyl-2-methylpyrimidine + 4-Methyl-5-(2-hydroxyethyl)-thiazole + H+  (cytosol)

Oxidative Phosphorylation
1. Thioredoxin reductase (NADPH), EC 1.8.1.9
   H+ + NADPH + Oxidized thioredoxin -> NADP+ + Reduced thioredoxin  (cytosol)

Aromatic Compounds Degradation, Toluene Pathway
1. Toluene monooxygenase  pWW0, EC 1.14.13, 1.14.13.
   H+ + NADH + O2 + Toluene -> H2O + NAD+ + Benzyl alcohol  (cytosol)